# Carbon fixation pathways in prokaryotes - Salmonella enterica subsp. enterica serovar Heidelberg 41578
KEGG pathway seeh00720
Organism: Salmonella enterica subsp. enterica serovar Heidelberg 41578 (Prokaryotes > Bacteria > Enterobacteria > Salmonella)
The steps and any description are KEGG's general ones. This genome's genes are matched to them by orthology.
Class: Metabolism > Energy metabolism

Carbon fixation is an important pathway for autotrophs living in various environments. Plants and cyanobacteria fix CO2 as organic compounds using solar energy mainly by the reductive pentose phosphate cycle (also called Calvin cycle, Calvin-Benson cycle, or Calvin-Benson-Bassham cycle). There are, at least, five additional carbon fixation pathways known to exist in autotrophic bacteria and archaea, which differ in reducing compounds, energy source, and oxygen sensitivity of enzymes. (i) The reductive citric acid cycle (Arnon-Buchanan cycle) is found in microaerophiles and anaerobes, such as green sulfur bacteria. In one complete turn of this cycle, four molecules of CO2 are fixed by the enzymes that are sensitive to oxygen, resulting in the production of one molecule of oxaloacetate, which is itself an intermediate of the cycle. (ii) The reductive acetyl-CoA pathway (Wood-Ljungdahl pathway) is found in strictly anaerobic bacteria and archaea (Proteobacteria, Planctomycetes, Spirochaetes, and Euryarchaeota), some of which are methane-forming. A bifunctional enzyme, carbon monoxide dehydrogenase/acetyl-CoA synthase, catalyzes the reactions from CO2 to CO and from CO2 to a methyl group, and then to generate acetyl-CoA. (iii) The 3-hydroxypropionate bicycle is found in some green non-sulphur bacteria of the family Chloroflexaceae. In one complete turn of this bicycle, three molecules of bicarbonate are converted into one molecule of pyruvate. In addition, this bicycle provides the secondary benefit of useful intermediates for biosynthesis: acetyl-CoA, glyoxylate, and succinyl-CoA. (iv) The hydroxypropionate-hydroxybutyrate cycle is found in aerobic Crenarchaeota, Acidianus, Metallosphaera, and Sulfolobales. Some of the intermediates and the carboxylation reactions are the same as in the 3-hydroxypropionate bicycle. One complete turn of this cycle generates two molecules of acetyl-CoA, one of which is reutilized in the the cycle and the other is removed for cell material biosynthesis. (v) The dicarboxylate-hydroxybutyrate cycle was named after its intermediates: succinate (a kind of dicarboxylate) and hydroxybutyrate. This cycle has been found only in Ignicoccus hospitals, a strictly anaerobic hyperthermophilic archaea. Recent genome study suggests that this cycle may exist in Desulfurococcales (to which Ignicoccus belongs) and Thermoproteales (a taxon close to the origin of archaea). The first half of the cycle, from acetyl-CoA to succinate-CoA, corresponds to the reductive citric acid cycle and the latter half of the cycle, from succinate-CoA to two molecules of acetyl-CoA, corresponds to the hydroxypropionate-hydroxybutyrate cycle.

Phosphate acetyltransferase-acetate kinase pathway, acetyl-CoA => acetate (module M00579, complete in this genome)
(1) Acetyl-CoA <=> Acetyl phosphate. Acetyl-CoA + Orthophosphate <=> CoA + Acetyl phosphate (R00230, EC 2.3.1.8). Catalysed by phosphate acetyltransferase: SEEH1578_20960.
(2) Acetyl phosphate <=> Acetate. ATP + Acetate <=> ADP + Acetyl phosphate (R00315, EC 2.7.2.1). Catalysed by acetate kinase: SEEH1578_20955.

Reductive citrate cycle (Arnon-Buchanan cycle) (module M00173, partly present)
(1) Acetyl-CoA => Pyruvate. 2 Reduced ferredoxin + Acetyl-CoA + CO2 + 2 H+ <=> 2 Oxidized ferredoxin + Pyruvate + CoA (R01196, EC 1.2.7.1). Catalysed by pyruvate-ferredoxin/flavodoxin oxidoreductase: SEEH1578_17500. Alternatively: Pyruvate + CoA + Oxidized flavodoxin <=> Acetyl-CoA + CO2 + Reduced flavodoxin (R10866, EC 1.2.8.1). Catalysed by pyruvate-ferredoxin/flavodoxin oxidoreductase: SEEH1578_17500.
(2) Pyruvate => Phosphoenolpyruvate. ATP + Pyruvate + H2O <=> AMP + Phosphoenolpyruvate + Orthophosphate (R00199, EC 2.7.9.2). Catalysed by pyruvate, water dikinase: SEEH1578_15975.
(3) Phosphoenolpyruvate => Oxaloacetate. Orthophosphate + Oxaloacetate <=> H2O + Phosphoenolpyruvate + CO2 (R00345, EC 4.1.1.31). Catalysed by phosphoenolpyruvate carboxylase: SEEH1578_06840.
(4) Oxaloacetate => (S)-Malate. (S)-Malate + NAD+ <=> Oxaloacetate + NADH + H+ (R00342, EC 1.1.1.37). Catalysed by malate dehydrogenase: SEEH1578_02895.
(5) (S)-Malate <=> Fumarate. (S)-Malate <=> Fumarate + H2O (R01082, EC 4.2.1.2). Catalysed by fumarate hydratase D: SEEH1578_16175; fumarate hydratase, class I: SEEH1578_07680, SEEH1578_16560; fumarate hydratase subunit alpha: SEEH1578_13195; fumarate hydratase subunit beta: SEEH1578_13190; fumarate hydratase, class II: fumC (SEEH1578_16565).
(6) Fumarate <=> Succinate. Quinone + Succinate <=> Hydroquinone + Fumarate (R02164, EC 1.3.5.1). Catalysed by succinate dehydrogenase flavoprotein subunit: sdhA (SEEH1578_13070); succinate dehydrogenase iron-sulfur subunit: sdhB (SEEH1578_13075); succinate dehydrogenase cytochrome b subunit: sdhC (SEEH1578_13060); succinate dehydrogenase membrane anchor subunit: sdhD (SEEH1578_13065); succinate dehydrogenase flavoprotein subunit: SEEH1578_07900; succinate dehydrogenase iron-sulfur subunit: SEEH1578_07895; succinate dehydrogenase subunit C: SEEH1578_07890; succinate dehydrogenase subunit D: SEEH1578_07885.
(7) Succinate => Succinyl-CoA. ATP + Succinate + CoA <=> ADP + Orthophosphate + Succinyl-CoA (R00405, EC 6.2.1.5). Catalysed by succinyl-CoA synthetase alpha subunit: SEEH1578_13095; succinyl-CoA synthetase beta subunit: sucC (SEEH1578_13090).
(8) Succinyl-CoA => 2-Oxoglutarate. Reaction R01197. No gene is listed for this step.
(9) 2-Oxoglutarate => Isocitrate. Isocitrate + NADP+ <=> 2-Oxoglutarate + CO2 + NADPH + H+ (R00267, EC 1.1.1.42). Catalysed by isocitrate dehydrogenase: SEEH1578_15425.
(10) Isocitrate => cis-Aconitate. Isocitrate <=> cis-Aconitate + H2O (R01900, EC 4.2.1.3). Catalysed by aconitate hydratase: SEEH1578_17825; aconitate hydratase 2 / 2-methylisocitrate dehydratase: SEEH1578_09830.
(11) cis-Aconitate => Citrate. Citrate <=> cis-Aconitate + H2O (R01325, EC 4.2.1.3). Catalysed by aconitate hydratase: SEEH1578_17825; aconitate hydratase 2 / 2-methylisocitrate dehydratase: SEEH1578_09830.
(12) Citrate => (3S)-Citryl-CoA. Reaction R01322. No gene is listed for this step.
(13) (3S)-Citryl-CoA => Oxaloacetate + Acetyl-CoA. Reaction R00354. No gene is listed for this step.

Further reactions
Acetyl-CoA => Malonyl-CoA. ATP + Acetyl-CoA + HCO3- <=> ADP + Orthophosphate + Malonyl-CoA (R00742, EC 6.4.1.2). Catalysed by acetyl-CoA carboxylase, biotin carboxylase subunit: SEEH1578_03000; acetyl-CoA carboxylase carboxyl transferase subunit alpha: SEEH1578_10280; acetyl-CoA carboxylase carboxyl transferase subunit beta: SEEH1578_21105; acetyl-CoA carboxylase biotin carboxyl carrier protein: SEEH1578_02995.
3-Methylfumaryl-CoA => (3S)-Citramalyl-CoA. 3-Methylfumaryl-CoA + H2O <=> (3S)-Citramalyl-CoA (R09282, EC 4.2.1.153). Catalysed by 3-methylfumaryl-CoA hydratase: SEEH1578_13675.
Acetoacetyl-CoA => Acetyl-CoA. 2 Acetyl-CoA <=> CoA + Acetoacetyl-CoA (R00238, EC 2.3.1.9). Catalysed by acetyl-CoA C-acetyltransferase: SEEH1578_01150.
CO2 => Formate. CO2 + Hydrogen <=> Formate (R12754, EC 1.17.98.5). Catalysed by formate dehydrogenase (hydrogenase) / hydrogen-dependent carbon dioxide reductase: SEEH1578_07595, SEEH1578_07600.
10-Formyltetrahydrofolate => 5,10-Methenyltetrahydrofolate. 5,10-Methenyltetrahydrofolate + H2O <=> 10-Formyltetrahydrofolate + H+ (R01655, EC 3.5.4.9). Catalysed by methylenetetrahydrofolate dehydrogenase (NADP+) / methenyltetrahydrofolate cyclohydrolase: SEEH1578_12145.
5,10-Methenyltetrahydrofolate => 5,10-Methylenetetrahydrofolate. 5,10-Methylenetetrahydrofolate + NADP+ <=> 5,10-Methenyltetrahydrofolate + NADPH (R01220, EC 1.5.1.5). Catalysed by methylenetetrahydrofolate dehydrogenase (NADP+) / methenyltetrahydrofolate cyclohydrolase: SEEH1578_12145.
5,10-Methylenetetrahydrofolate => 5-Methyltetrahydrofolate. 5-Methyltetrahydrofolate + NAD+ <=> 5,10-Methylenetetrahydrofolate + NADH + H+ (R07168, EC 1.5.1.54). Catalysed by methylenetetrahydrofolate reductase (NADH): metF (SEEH1578_06805).
Acetate => Acetyl-CoA. ATP + Acetate + CoA <=> AMP + Diphosphate + Acetyl-CoA (R00235, EC 6.2.1.1). Catalysed by acetyl-CoA synthetase: SEEH1578_07545.

Modules complete in this genome
Phosphate acetyltransferase-acetate kinase pathway, acetyl-CoA => acetate (M00579)
